glycine betaine degradation III in an organism or community that the file does not name
Subsystem of filtered-Reactions.tbl (DriesClose/Validation-PaRMMoSaHN), a genome-scale metabolic model of an organism or community that the file does not name. It holds 5 reactions and 3 genes.

1. L-serine ammonia-lyase (rxn00165_c0), EC 4.3.1.17, 4.2.1.13
   L-Serine → Pyruvate + NH3  (cytosol)
   Genes: BCPNCO_03605 and BCPNCO_03610

2. L-Serine hydro-lyase (deaminating) (rxn00426_c0), EC 4.3.1.17, 4.2.1.13
   L-Serine ⇌ H2O + Dehydroalanine  (cytosol)
   Genes: BCPNCO_03605 and BCPNCO_03610

3. 2-Aminoacrylate aminohydrolase (rxn14245_c0), EC 4.3.1.17, 4.2.1.13
   H2O + Dehydroalanine → Pyruvate + NH3  (cytosol)
   Genes: BCPNCO_03605 and BCPNCO_03610

4. 5,10-Methylenetetrahydrofolate:glycine hydroxymethyltransferase (rxn00692_c0), EC 2.1.2.1
   H2O + Glycine + 5-10-Methylenetetrahydrofolate ⇌ L-Serine + Tetrahydrofolate  (cytosol)
   Genes: BCPNCO_11595

5. 5,10-methylenetetrahydromethanopterin:glycine hydroxymethyltransferase (rxn15964_c0), EC 2.1.2.1
   L-Serine + H4MPT → H2O + Glycine + 5,10-Methylenetetrahydromethanopterin  (cytosol)
   Genes: BCPNCO_11595 Closed in the default model.